A KEGG organism pathway
Organism: Halomonas sp. H5 (Prokaryotes > Bacteria > other Gammaproteobacteria > Halomonas)
Projected from a reference pathway through KEGG orthologs, so not all of it need apply to this organism.
Only part of this genome's gene assignments is listed here.

Reactions
3-Oxoadipyl-CoA => Succinyl-CoA + Acetyl-CoA. Succinyl-CoA + Acetyl-CoA <=> CoA + 3-Oxoadipyl-CoA (R00829, EC 2.3.1.16, 2.3.1.174). Catalysed by acetyl-CoA acyltransferase: fadA (ACQ1W9_07620); 3-oxoadipyl-CoA thiolase: pcaF (ACQ1W9_02245).
3,4-Dihydroxybenzoate => 3-Carboxy-cis,cis-muconate. 3,4-Dihydroxybenzoate + Oxygen <=> 3-Carboxy-cis,cis-muconate (R01631, EC 1.13.11.3). Catalysed by protocatechuate 3,4-dioxygenase, alpha subunit: pcaG (ACQ1W9_02270); protocatechuate 3,4-dioxygenase, beta subunit: pcaH (ACQ1W9_02265).
4-Hydroxybenzoate <=> 3,4-Dihydroxybenzoate. 4-Hydroxybenzoate + Oxygen + NADPH + H+ <=> 3,4-Dihydroxybenzoate + NADP+ + H2O (R01298, EC 1.14.13.2). Catalysed by p-hydroxybenzoate 3-monooxygenase: pobA (ACQ1W9_02305), pobA (ACQ1W9_02455).
3-Hydroxypimeloyl-CoA => 3-Oxopimeloyl-CoA. 3-Hydroxypimeloyl-CoA + NAD+ <=> 3-Oxopimeloyl-CoA + NADH + H+ (R05305, EC 1.1.1.35). Catalysed by 3-hydroxyacyl-CoA dehydrogenase / enoyl-CoA hydratase / 3-hydroxybutyryl-CoA epimerase / enoyl-CoA isomerase: fadB (ACQ1W9_07615).
3-Oxopimeloyl-CoA => Glutaryl-CoA. 3-Oxopimeloyl-CoA + CoA <=> Glutaryl-CoA + Acetyl-CoA (R05586, EC 2.3.1.16). Catalysed by acetyl-CoA acyltransferase: fadA.
Crotonoyl-CoA => (S)-3-Hydroxybutanoyl-CoA. (S)-3-Hydroxybutanoyl-CoA <=> Crotonoyl-CoA + H2O (R03026, EC 4.2.1.17). Catalysed by 3-hydroxyacyl-CoA dehydrogenase / enoyl-CoA hydratase / 3-hydroxybutyryl-CoA epimerase / enoyl-CoA isomerase: fadB.
Acetoacetyl-CoA => Acetyl-CoA. 2 Acetyl-CoA <=> CoA + Acetoacetyl-CoA (R00238, EC 2.3.1.16). Catalysed by acetyl-CoA acyltransferase: fadA.
Glutaconyl-1-CoA => Crotonoyl-CoA. Glutaconyl-1-CoA <=> Crotonoyl-CoA + CO2 (R03028, EC 1.3.8.6, 7.2.4.5). Catalysed by carboxybiotin decarboxylase: ACQ1W9_16905.
Benzoate => (1R,6S)-1,6-Dihydroxycyclohexa-2,4-diene-1-carboxylate. Benzoate + NADH + H+ + Oxygen <=> (1R,6S)-1,6-Dihydroxycyclohexa-2,4-diene-1-carboxylate + NAD+ (R05621, EC 1.14.12.10). Catalysed by benzoate/toluate 1,2-dioxygenase subunit beta: benB (ACQ1W9_02485).
Benzoate => (1R,6S)-1,6-Dihydroxycyclohexa-2,4-diene-1-carboxylate. Benzoate + NADPH + H+ + Oxygen <=> (1R,6S)-1,6-Dihydroxycyclohexa-2,4-diene-1-carboxylate + NADP+ (R05622, EC 1.14.12.10). Catalysed by benzoate/toluate 1,2-dioxygenase subunit beta: benB.

This pathway is Benzoate degradation - Halomonas sp. H5.
KEGG pathway hphz00362
Class: Metabolism > Xenobiotics biodegradation and metabolism
